peptidoglycan biosynthesis IV (Enterococcus faecium) in Turicibacter sanguinis
Subsystem of Generated by homology with MetaCyc database (JunGeng/Microbiota-D3), a genome-scale metabolic model of Turicibacter sanguinis. It holds 3 reactions and 3 genes.

1. UDP-N-acetylmuramoyl-L-alanyl-D-glutamyl-meso-2,6-diaminopimelyl-D-alanyl-D-alanine:di-trans,poly-cis-undecaprenyl phosphate phospho-N-acetylmuramoyl-pentapeptide-transferase, EC 2.7.8.13
   UDP-N-acetyl-alpha-D-muramoyl-L-alanyl-gamma-D-glutamyl-L-lysyl-D-alanyl-D-alanine + di-trans,octa-cis-undecaprenyl phosphate <-> undecaprenyl-diphospho-N-acetylmuramoyl-L-alanyl-gamma-D-glutamyl-L-lysyl- D-alanyl-D-alanine + UMP  (system)
   Genes: WP_055275004.1

2. UDP-N-acetylglucosamine--N-acetylmuramyl-(pentapeptide) pyrophosphoryl-undecaprenol N-acetylglucosamine transferase, EC 2.4.1.227
   undecaprenyl-diphospho-N-acetylmuramoyl-L-alanyl-gamma-D-glutamyl-L-lysyl- D-alanyl-D-alanine + UDP-N-acetyl-alpha-D-glucosamine -> ditrans,octacis-undecaprenyldiphospho-N-acetyl-(N-acetyl-beta-D-glucosaminyl)muramoyl-L-alanyl-gamma-D-glutamyl-L-lysyl-D-alanyl-D-alanine + H+ + UDP  (system)
   Genes: WP_055275008.1

3. peptidoglycan D,D transpeptidase, EC 3.4.16.4
   2 a peptidoglycan dimer (E. faeciums) + H+ -> a peptidoglycan tetramer with a D,D cross-link (Enterococcus faecium) + D-alanine  (system)
   Genes: WP_055277238.1